Carbon metabolism - Pectobacterium colocasium
KEGG pathway pcoa01200
Organism: Pectobacterium colocasium (Prokaryotes > Bacteria > Enterobacteria > Pectobacterium)
The steps and any description are KEGG's general ones. This genome's genes are matched to them by orthology.
Only part of this genome's gene assignments is listed here.
Class: Pathway map

Carbon metabolism is the most basic aspect of life. This map presents an overall view of central carbon metabolism, where the number of carbons is shown for each compound denoted by a circle, excluding a cofactor (CoA, CoM, THF, or THMPT) that is replaced by an asterisk. The map contains carbon utilization pathways of glycolysis (map00010), pentose phosphate pathway (map00030), and citrate cycle (map00020), and six known carbon fixation pathways (map00710 and map00720) as well as some pathways of methane metabolism (map00680). The six carbon fixation pathways are: (1) reductive pentose phosphate cycle (Calvin cycle) in plants and cyanobacteria that perform oxygenic photosynthesis, (2) reductive citrate cycle in photosynthetic green sulfur bacteria and some chemolithoautotrophs, (3) 3-hydroxypropionate bi-cycle in photosynthetic green nonsulfur bacteria, two variants of 4-hydroxybutyrate pathways in Crenarchaeota called (4) hydroxypropionate-hydroxybutyrate cycle and (5) dicarboxylate-hydroxybutyrate cycle, and (6) reductive acetyl-CoA pathway in methanogenic bacteria.

Pentose phosphate pathway, non-oxidative phase, fructose-6P => ribose-5P (module M00007, partly present)
1. D-Fructose 6-phosphate + D-Glyceraldehyde 3-phosphate <=> D-Erythrose 4-phosphate + D-Xylulose 5-phosphate (R01067, EC 2.2.1.1). Catalysed by transketolase: PJ912_01785, tkt (PJ912_08925).
2. D-Erythrose 4-phosphate + D-Fructose 6-phosphate <=> Sedoheptulose 7-phosphate + D-Glyceraldehyde 3-phosphate. Reaction R08575.
3. Sedoheptulose 7-phosphate + D-Glyceraldehyde 3-phosphate <=> D-Ribose 5-phosphate + D-Xylulose 5-phosphate (R01641, EC 2.2.1.1). Catalysed by transketolase: PJ912_01785, tkt.
4. D-Xylulose 5-phosphate <=> D-Ribulose 5-phosphate. Reaction R01529.
5. D-Ribulose 5-phosphate <=> D-Ribose 5-phosphate. D-Ribose 5-phosphate <=> D-Ribulose 5-phosphate (R01056, EC 5.3.1.6). Catalysed by ribose 5-phosphate isomerase B: PJ912_18235.

Citrate cycle, first carbon oxidation, oxaloacetate => 2-oxoglutarate (module M00010, partly present)
1. Oxaloacetate + Acetyl-CoA <=> Citrate. Citrate + CoA <=> Acetyl-CoA + H2O + Oxaloacetate (R00351, EC 2.3.3.1). Catalysed by citrate synthase: PJ912_10665.
2. Citrate => Isocitrate. Citrate <=> cis-Aconitate + H2O (R01325, EC 4.2.1.3). Catalysed by aconitate hydratase A / 2-methylisocitrate dehydratase: PJ912_01840. Then: Isocitrate <=> cis-Aconitate + H2O (R01900, EC 4.2.1.3). Catalysed by aconitate hydratase A / 2-methylisocitrate dehydratase: PJ912_01840. Alternatively: Citrate <=> Isocitrate (R01324, EC 4.2.1.3). Catalysed by aconitate hydratase A / 2-methylisocitrate dehydratase: PJ912_01840.
3. Isocitrate => 2-Oxoglutarate. Reaction R01899 then R00268 or R00267 or R00709.

Further reactions
  Acetyl-CoA => Malonyl-CoA. ATP + Acetyl-CoA + HCO3- <=> ADP + Orthophosphate + Malonyl-CoA (R00742, EC 6.4.1.2). Catalysed by acetyl-CoA carboxylase carboxyl transferase subunit beta: accD (PJ912_04140); acetyl-CoA carboxylase biotin carboxyl carrier protein: accB (PJ912_14505).
  Succinate <=> Fumarate. Quinone + Succinate <=> Hydroquinone + Fumarate (R02164, EC 1.3.5.1). Catalysed by succinate dehydrogenase iron-sulfur subunit: PJ912_20980; succinate dehydrogenase membrane anchor subunit: sdhD (PJ912_20970); succinate dehydrogenase iron-sulfur subunit: PJ912_09755; succinate dehydrogenase subunit C: frdC (PJ912_09760); succinate dehydrogenase subunit D: frdD (PJ912_09765).
  D-Glyceraldehyde 3-phosphate <=> Glycerone phosphate (R01015, EC 5.3.1.1). Catalysed by triosephosphate isomerase (TIM): tpiA (PJ912_11600).
  D-Glyceraldehyde 3-phosphate + Glycerone phosphate <=> D-Fructose 1,6-bisphosphate. D-Fructose 1,6-bisphosphate <=> Glycerone phosphate + D-Glyceraldehyde 3-phosphate (R01068, EC 4.1.2.13). Catalysed by fructose-bisphosphate aldolase, class II: PJ912_14910.
  D-Erythrose 4-phosphate + Glycerone phosphate => Sedoheptulose 1,7-bisphosphate. Sedoheptulose 1,7-bisphosphate <=> Glycerone phosphate + D-Erythrose 4-phosphate (R01829, EC 4.1.2.13). Catalysed by fructose-bisphosphate aldolase, class II: PJ912_14910.
  D-Ribulose 5-phosphate => D-Ribulose 1,5-bisphosphate. ATP + D-Ribulose 5-phosphate <=> ADP + D-Ribulose 1,5-bisphosphate (R01523, EC 2.7.1.19). Catalysed by phosphoribulokinase: PJ912_10245.
  Hydrogen peroxide => Oxygen. 2 Hydrogen peroxide <=> Oxygen + 2 H2O (R00009, EC 1.11.1.6). Catalysed by catalase: PJ912_20265.
  Glycine => L-Serine. 5,10-Methylenetetrahydrofolate + Glycine + H2O <=> Tetrahydrofolate + L-Serine (R00945, EC 2.1.2.1). Catalysed by glycine hydroxymethyltransferase: glyA (PJ912_10160).
  Hydroxypyruvate => D-Glycerate. D-Glycerate + NAD+ <=> Hydroxypyruvate + NADH + H+ (R01388, EC 1.1.1.29). Catalysed by glycerate dehydrogenase: PJ912_23535.
  Glycine => Ammonia. Glycine + Tetrahydrofolate + NAD+ <=> 5,10-Methylenetetrahydrofolate + Ammonia + CO2 + NADH + H+ (R01221, EC 1.4.1.27). Catalysed by dihydrolipoyl dehydrogenase: lpdA (PJ912_08300); glycine cleavage system H protein: gcvH (PJ912_17495).
  2-Dehydro-3-deoxy-D-gluconate => 2-Dehydro-3-deoxy-6-phospho-D-gluconate. ATP + 2-Dehydro-3-deoxy-D-gluconate <=> ADP + 2-Dehydro-3-deoxy-6-phospho-D-gluconate (R01541, EC 2.7.1.45). Catalysed by 2-dehydro-3-deoxygluconokinase: PJ912_11985.
  2-Dehydro-3-deoxy-6-phospho-D-gluconate <=> D-Glyceraldehyde 3-phosphate + Pyruvate (R05605, EC 4.1.2.14). Catalysed by 2-dehydro-3-deoxyphosphogluconate aldolase / (4S)-4-hydroxy-2-oxoglutarate aldolase: PJ912_24535.
  Oxaloacetate => Phosphoenolpyruvate. ATP + Oxaloacetate <=> ADP + Phosphoenolpyruvate + CO2 (R00341, EC 4.1.1.49). Catalysed by phosphoenolpyruvate carboxykinase (ATP): pckA (PJ912_10540).
  Dihydrolipoylprotein => Lipoylprotein. Dihydrolipoylprotein + NAD+ <=> Lipoylprotein + NADH + H+ (R03815, EC 1.8.1.4). Catalysed by dihydrolipoyl dehydrogenase: lpdA.
  O-Acetyl-L-serine + Hydrogen sulfide => L-Cysteine. O-Acetyl-L-serine + Hydrogen sulfide <=> L-Cysteine + Acetate (R00897, EC 2.5.1.47). Catalysed by cysteine synthase: cysK (PJ912_18420).
  (Z)-But-2-ene-1,2,3-tricarboxylate <=> (2S,3R)-3-Hydroxybutane-1,2,3-tricarboxylate. (2S,3R)-3-Hydroxybutane-1,2,3-tricarboxylate <=> (Z)-But-2-ene-1,2,3-tricarboxylate + H2O (R04425, EC 4.2.1.99). Catalysed by aconitate hydratase A / 2-methylisocitrate dehydratase: PJ912_01840.
  Isocitrate => Glyoxylate. Isocitrate <=> Succinate + Glyoxylate (R00479, EC 4.1.3.1). Catalysed by isocitrate/methylisocitrate lyase: aceA (PJ912_09845).
  Pyruvate => Acetyl-CoA. Pyruvate + CoA + NAD+ <=> Acetyl-CoA + CO2 + NADH + H+ (R00209, EC 1.2.1.104). Catalysed by dihydrolipoyl dehydrogenase: lpdA.
  2-Oxoglutarate => Succinyl-CoA. 2-Oxoglutarate + CoA + NAD+ <=> Succinyl-CoA + CO2 + NADH + H+ (R08549, EC 1.2.1.105). Catalysed by dihydrolipoyl dehydrogenase: lpdA.
  L-Serine => Ammonia + Pyruvate. L-Serine <=> Pyruvate + Ammonia (R00220, EC 4.3.1.17). Catalysed by L-serine dehydratase: sdaA (PJ912_25005).
